Metabolism of xenobiotics by cytochrome P450 in Rothia kristinae
Subsystem of 37923.24 (emmamglass/ProbioticsAndWomensHealth), a genome-scale metabolic model of Rothia kristinae. It holds 25 reactions and 9 genes.
The model file names no subsystems; reactions are grouped by the subsystem or pathway that their identifiers have in BiGG, VMH, KEGG or MetaCyc, so a group may be only a fragment of its pathway.
The model names genes by KEGG entries, such as mbj:KQ51_00727. These are probably homologs, not this organism's own genes.

reaction | equation | compartment | EC | gene rule | PMID
rxn16252_c: R09415 | 6-[2,3-Dihydroxy-1-(hydroxymethyl)propyl]-1,2-dihydro-7-hydroxy-9-methoxy-cyclopenta[c][1]benzopyran-3,4-dione → 2 H+ + alpha-(1,2-Dihydroxyethyl)-1,2,3,4-tetrahydro-7-hydroxy-9-methoxy-3,4-dioxocyclopenta[c][1]benzopyran-6-acetaldehyde | cytosol | - | mbj:KQ51_00727 | -
rxn16250_c: R09413 | alpha-(1,2-Dihydroxyethyl)-1,2,3,4-tetrahydro-7-hydroxy-9-methoxy-3,4-dioxocyclopenta[c][1]benzopyran-6-acetaldehyde → 2 H+ + Aflatoxin B1 dialdehyde | cytosol | - | mbj:KQ51_00727 | -
rxn16251_c: R09414 | 6-[2,3-Dihydroxy-1-(hydroxymethyl)propyl]-1,2-dihydro-7-hydroxy-9-methoxy-cyclopenta[c][1]benzopyran-3,4-dione → 2 H+ + 1,2,3,4-Tetrahydro-alpha,7-dihydroxy-beta-(hydroxymethyl)-9-methoxy-3,4-dioxocyclopenta[c][1]benzopyran-6-propanal | cytosol | - | mbj:KQ51_00727 | -
rxn16249_c: R09412 | 1,2,3,4-Tetrahydro-alpha,7-dihydroxy-beta-(hydroxymethyl)-9-methoxy-3,4-dioxocyclopenta[c][1]benzopyran-6-propanal → Aflatoxin B1 dialdehyde + 2 H+ | cytosol | - | mbj:KQ51_00727 | -
rxn32682_c: Trichloroethanol:NAD+ oxidoreductase | Chloral hydrate + NADH + H+ ⇌ Trichloroethanol + H2O + NAD | cytosol | 1.1.1.1 | msm:MSMEG_6616 or kod:HBK84_06505 or bri:FDF13_06840 or halr:EFA46_010005 or ncl:C5F47_08205 or mdx:BTO20_12475 | -
rxn32876_c: 1,2-Dihydronaphthalene-1,2-diol dehydrogenase | 1,2-Dihydronaphthalene-1,2-diol + NADP → 1,2-Naphthalenediol + NADPH + H+ | cytosol | 1.3.1.20 | ppeo:ABE82_04575 | -
rxn16246_c: glutathione-S-transferase | 2,3-Epoxyaflatoxin B1 + GSH ⇌ Aflatoxin B1exo-8,9-epoxide-GSH | cytosol | 2.5.1.18 | rsn:RSPO_c02379 | -
rxn04895_c: 1,1-Dichloroethylene-Epoxide:Glutathione S-(Chloroepoxyethyl)Transferase [2-(S-Glutathionyl)Acetyl-Chloride-Forming] | 2,2-Dichlorooxirane + GSH ⇌ 2-(S-Glutathionyl)acetyl chloride + H+ + Cl- | cytosol | 2.5.1.18 | rsn:RSPO_c02379 | -
rxn04903_c: Trichloroethene:Glutathione S-(1,2-Dichlorovinyl)Transferase | TCE + GSH ⇌ DCVG + H+ + Cl- | cytosol | 2.5.1.18 | rsn:RSPO_c02379 | -
rxn07181_c: 2-(S-Glutathionyl)Acetyl-Chloride:Glutathione 2-(S-Glutathionyl)Acetyltransferase | GSH + 2-(S-Glutathionyl)acetyl chloride ⇌ 2-(S-Glutathionyl)acetyl glutathione + H+ + Cl- | cytosol | 2.5.1.18 | rsn:RSPO_c02379 | -
rxn04896_c: Chloroacetyl-Chloride:Glutathione S-Chloroacetyltransferase | Chloroacetyl chloride + GSH ⇌ S-(2-Chloroacetyl)glutathione + H+ + Cl- | cytosol | 2.5.1.18 | rsn:RSPO_c02379 | -
rxn04832_c: 1-Nitro-5-Hydroxy-6-Glutathionyl-5,6-Dihydronaphthalene Glutathione-Lyase (Epoxide-Forming) | 1-Nitronaphthalene-5,6-oxide + GSH ⇌ 1-Nitro-5-hydroxy-6-glutathionyl-5,6-dihydronaphthalene | cytosol | 2.5.1.18 | rsn:RSPO_c02379 | -
rxn04830_c: 1-Nitro-7-Hydroxy-8-Glutathionyl-7,8-Dihydronaphthalene Glutathione-Lyase (Epoxide-Forming) | 1-Nitronaphthalene-7,8-oxide + GSH ⇌ 1-Nitro-7-hydroxy-8-glutathionyl-7,8-dihydronaphthalene | cytosol | 2.5.1.18 | rsn:RSPO_c02379 | -
rxn04873_c: 2,3-Dihydro-2-S-Glutathionyl-3-Hydroxy Bromobenzene Glutathione-Lyase (Epoxide-Forming) | Bromobenzene-2,3-oxide + GSH ⇌ 2,3-Dihydro-2-S-glutathionyl-3-hydroxy bromobenzene | cytosol | 2.5.1.18 | rsn:RSPO_c02379 | -
rxn15652_c: 7,8-dihydro-7-hydroxy-8-S-glutathionyl-benzo[a]pyrene hydrolase | Benzo[a]pyrene-cis-7,8-dihydrodiol + GSH ⇌ 7,8-Dihydro-7-hydroxy-8-S-glutathionyl-benzo[a]pyrene + H2O | cytosol | 2.5.1.18 | rsn:RSPO_c02379 | -
rxn04811_c: (1S)-Hydroxy-(2S)-Glutathionyl-1,2-Dihydronaphthalene Glutathione-Lyase (Epoxide-Forming) | (1S,2R)-Naphthalene epoxide + GSH ⇌ (1S)-Hydroxy-(2S)-glutathionyl-1,2-dihydronaphthalene | cytosol | 2.5.1.18 | rsn:RSPO_c02379 | -
rxn04894_c: S-(2,2-Dichloro-1-Hydroxy)Ethyl-Glutathione 2,2-Dichloroacetaldehyde-Lyase (Glutathione-Forming) | 2,2-Dichloroacetaldehyde + GSH ⇌ S-(2,2-Dichloro-1-hydroxy)ethyl glutathione | cytosol | 2.5.1.18 | rsn:RSPO_c02379 | -
rxn04886_c: 4,5-Dihydro-4-Hydroxy-5-S-Glutathionyl-Benzo[A]Pyrene Glutathione-Lyase (Epoxide-Forming) | Benzo[a]pyrene-4,5-oxide + GSH ⇌ 4,5-Dihydro-4-hydroxy-5-S-glutathionyl-benzo[a]pyrene | cytosol | 2.5.1.18 | rsn:RSPO_c02379 | -
rxn31883_c: 2-Bromoacetaldehyde:Glutathione S-(Formylmethyl)Transferase | 2-Bromoacetaldehyde + GSH ⇌ HBr + S-(Formylmethyl)glutathione + H+ | cytosol | 2.5.1.18 | rsn:RSPO_c02379 | -
rxn32152_c: 1,2-Dibromoethane:Glutathione Ethylenetransferase | 1,2-Dibromoethane + GSH ⇌ Glutathione episulfonium ion + H+ + 2 HBr | cytosol | 2.5.1.18 | rsn:RSPO_c02379 | -
rxn04810_c: (1R)-Glutathionyl-(2R)-Hydroxy-1,2-Dihydronaphthalene Glutathione-Lyase (Epoxide-Forming) | GSH + (1S,2R)-Naphthalene epoxide ⇌ (1R)-Glutathionyl-(2R)-hydroxy-1,2-dihydronaphthalene | cytosol | 2.5.1.18 | rsn:RSPO_c02379 | -
rxn04872_c: 3,4-Dihydro-3-Hydroxy-4-S-Glutathionyl Bromobenzene Glutathione-Lyase (Epoxide-Forming) | Bromobenzene-3,4-oxide + GSH ⇌ 3,4-Dihydro-3-hydroxy-4-S-glutathionyl bromobenzene | cytosol | 2.5.1.18 | rsn:RSPO_c02379 | -
rxn04833_c: 1-Nitro-5-Glutathionyl-6-Hydroxy-5,6-Dihydronaphthalene Glutathione-Lyase (Epoxide-Forming) | GSH + 1-Nitronaphthalene-5,6-oxide ⇌ 1-Nitro-5-glutathionyl-6-hydroxy-5,6-dihydronaphthalene | cytosol | 2.5.1.18 | rsn:RSPO_c02379 | -
rxn04809_c: (1R)-Hydroxy-(2R)-Glutathionyl-1,2-Dihydronaphthalene Glutathione-Lyase (Epoxide-Forming) | (1R,2S)-Naphthalene epoxide + GSH ⇌ (1R)-Hydroxy-(2R)-glutathionyl-1,2-dihydronaphthalene | cytosol | 2.5.1.18 | rsn:RSPO_c02379 | -
rxn04831_c: 1-Nitro-7-Glutathionyl-8-Hydroxy-7,8-Dihydronaphthalene Glutathione-Lyase (Epoxide-Forming) | GSH + 1-Nitronaphthalene-7,8-oxide ⇌ 1-Nitro-7-glutathionyl-8-hydroxy-7,8-dihydronaphthalene | cytosol | 2.5.1.18 | rsn:RSPO_c02379 | -

Genes: mbj:KQ51_00727, msm:MSMEG_6616, kod:HBK84_06505, bri:FDF13_06840, halr:EFA46_010005, ncl:C5F47_08205, mdx:BTO20_12475, ppeo:ABE82_04575, rsn:RSPO_c02379